De Novo Triacylglycerol Biosynthesis TG(14:1(9Z)/16:0/20:1(11Z)) (SMP0020683, PW021558)

Organism: Homo sapiens
Category: Metabolic

Reactions and transport
1. NADH + Dihydroxyacetone phosphate + Hydrogen Ion => NAD + Glycerol 3-phosphate; catalysed by Glycerol-3-phosphate dehydrogenase [NAD(+)], cytoplasmic (GPD1)
2. Myristoleoyl-CoA + Glycerol 3-phosphate => Coenzyme A + LPA(14:1(9Z)/0:0); catalysed by Glycerol-3-phosphate acyltransferase 1, mitochondrial (GPAM)
3. Palmityl-CoA + LPA(14:1(9Z)/0:0) => Coenzyme A + PA(14:1(9Z)/16:0); catalysed by 1-acyl-sn-glycerol-3-phosphate acyltransferase alpha (AGPAT1)
4. Water + PA(14:1(9Z)/16:0) => Phosphate + DG(14:1(9Z)/16:0/0:0); catalysed by Phosphatidate phosphatase LPIN1 (LPIN1)
5. Gondoyl-CoA + DG(14:1(9Z)/16:0/0:0) => Coenzyme A + TG(14:1(9Z)/16:0/20:1(11Z)); catalysed by Diacylglycerol O-acyltransferase 1 (DGAT1)

Linked pathways
Glycolysis via Dihydroxyacetone phosphate

Proteins
Glycerol-3-phosphate acyltransferase 1, mitochondrial (GPAM, Q9HCL2); Glycerol-3-phosphate dehydrogenase [NAD(+)], cytoplasmic (GPD1, P21695); 1-acyl-sn-glycerol-3-phosphate acyltransferase alpha (AGPAT1, Q99943); Diacylglycerol O-acyltransferase 1 (DGAT1, O75907); Phosphatidate phosphatase LPIN1 (LPIN1, Q14693)

Metabolites
Coenzyme A; DG(14:1(9Z)/16:0/0:0); Dihydroxyacetone phosphate; Glycerol 3-phosphate; Gondoyl-CoA; Hydrogen Ion; LPA(14:1(9Z)/0:0); Myristoleoyl-CoA; NAD; NADH; PA(14:1(9Z)/16:0); Palmityl-CoA; Phosphate; TG(14:1(9Z)/16:0/20:1(11Z)); Water

Summary
A triglyceride (TG, triacylglycerol, TAG, or triacylglyceride) is an ester derived from glycerol and three fatty acids. Triglycerides are the main constituents of body fat in humans and other animals, as well as vegetable fat. They are also present in the blood to enable the bidirectional transference of adipose fat and blood glucose from the liver, and are a major component of human skin oils. (Wikipedia) De novo biosynthesis of triglycerides is also known as the phosphatidic acid pathway, and it is mainly associated with the liver and adipose tissue. All membrane-localized enzymes are coloured dark green in the image. First, dihydroxyacetone phosphate (or glycerone phosphate) from glycolysis is used by the cytosolic enzyme glycerol-3-phosphate dehydrogenase [NAD(+)] to synthesize sn-glycerol 3-phosphate. Second, the mitochondrial outer membrane enzyme glycerol-3-phosphate acyltransferase esterifies an acyl-group to the sn-1 position of sn-glycerol 3-phosphate to form 1-acyl-sn-glycerol 3-phosphate (lysophosphatidic acid or LPA). The next three steps are localized to the endoplasmic reticulum membrane. The enzyme 1-acyl-sn-glycerol-3-phosphate acyltransferase converts LPA into phosphatidic acid (1,2-diacyl-sn-glycerol 3-phosphate) by esterifying an acyl-group to the sn-2 position of the glycerol backbone. Next, magnesium-dependent phosphatidate phosphatase catalyzes the conversion of phosphatidic acid into diacylglycerol. Last, the enzyme diacylglycerol O-acyltransferase synthesizes triacylglycerol from diacylglycerol and a fatty acyl-CoA.

References
PMID 18238778, PMID 21873652, PMID 16214399, PMID 8944226, PMID 24549054, PMID 7772607, PMID 14702039, PMID 17974005